One subsystem of AlgaGEM (anvasquezre/cobrapy_pipeline), a genome-scale metabolic model of an organism or community that the file does not name: 26 reactions and 20 genes.

1. UDP-glucose pyrophosphorylase, EC 2.7.7.9
   UTP_c + D-Glucose 1-phosphate -> Pyrophosphate_c + UDP-glucose  (cytosol)
   Genes: CHLREDRAFT_157049

2. galactose-1-phosphate uridyl transferase-related protein, EC 2.7.7.10
   UTP_c + alpha-D-Galactose 1-phosphate <-> Pyrophosphate_c + UDP-D-galactose  (cytosol)
   Genes: At5g18200

3. UDP-glucose 4-epimerase / UDP-galactose 4-epimerase / Galactowaldenase, EC 5.1.3.2
   UDP-glucose <-> UDP-D-galactose  (cytosol)
   Genes: CHLREDRAFT_139260 or CHLREDRAFT_205940

4. phosphoglucomutase, cytoplasmic, putative / glucose phosphomutase, putative, EC 5.4.2.2
   D-Glucose 1-phosphate <-> alpha-D-Glucose 6-phosphate_c  (cytosol)
   Genes: CHLREDRAFT_81483

5. phosphoglucomutase, cytoplasmic, putative / glucose phosphomutase, putative, EC 5.4.2.2
   D-Glucose 1-phosphate <-> alpha-D-Glucose 6-phosphate_p  (plastid)
   Genes: CHLREDRAFT_81483

6. glycosyl hydrolase family 35 protein, EC 3.2.1.23
   Lactose + Orthophosphate_c -> Lactose 6-phosphate + H2O_c  (cytosol)
   Genes: At1g72990 or At3g52840 or At5g20710

7. alpha-xylosidase, putative, EC 3.2.1.20
   Sucrose_c + H2O_c -> D-Fructose + D-Glucose  (cytosol)
   Genes: CHLREDRAFT_196947

8. alpha-xylosidase, putative, EC 3.2.1.20
   alpha-D-galactoside galactohydrolase; Melibiose + H2O_c -> D-Galactose + D-Glucose  (cytosol)
   Genes: CHLREDRAFT_116873 or CHLREDRAFT_196947

9. galactokinase (GAL1), EC 2.7.1.6
   ATP_c + D-Galactose <-> ADP_c + alpha-D-Galactose 1-phosphate  (cytosol)
   Genes: CHLREDRAFT_122621

10. CHLREDRAFT_111483 hypothetical protein  [SP:A8IB19_CHLRE]
   D-Galactose + NADH + H+_c <-> Galactitol + NAD+  (cytosol)
   Genes: CHLREDRAFT_111483

11. CHLREDRAFT_111483 hypothetical protein  [SP:A8IB19_CHLRE]
   D-Galactose + NADPH + H+_c <-> Galactitol + NADP+  (cytosol)
   Genes: CHLREDRAFT_111483

12. alpha-galactosidase, putative / melibiase, putative / alpha-D-galactoside galactohydrolase, putative, EC 3.2.1.22
   3-beta-D-Galactosyl-sn-glycerol + H2O_c <-> D-Galactose + Glycerol  (cytosol)
   Genes: CHLREDRAFT_116873

13. alpha-galactosidase, putative / melibiase, putative / alpha-D-galactoside galactohydrolase, putative, EC 3.2.1.22
   Epimelibiose + H2O_c <-> D-Mannose + D-Galactose  (cytosol)
   Genes: CHLREDRAFT_116873

14. alpha-galactosidase, putative / melibiase, putative / alpha-D-galactoside galactohydrolase, putative, EC 3.2.1.22
   Melibiitol + H2O_c <-> D-Sorbitol + D-Galactose  (cytosol)
   Genes: CHLREDRAFT_116873

15. alpha-galactosidase, putative / melibiase, putative / alpha-D-galactoside galactohydrolase, putative, EC 3.2.1.22
   Raffinose + H2O_c -> D-Galactose + Sucrose_c  (cytosol)
   Genes: CHLREDRAFT_116873

16. galactinol-raffinose galactosyltransferase, putative, EC 2.4.1.82
   1-alpha-D-Galactosyl-myo-inositol + Sucrose_c -> myo-Inositol + Raffinose  (cytosol)
   Genes: At4g01970

17. beta-fructosidase (BFRUCT4) / beta-fructofuranosidase / invertase, vacuolar, EC 3.2.1.26
   Raffinose + H2O_c -> Melibiose + D-Fructose  (cytosol)
   Genes: CHLREDRAFT_10538 or CHLREDRAFT_114834 or CHLREDRAFT_94247

18. glycosyl hydrolase family 36
   1-alpha-D-Galactosyl-myo-inositol + Raffinose -> myo-Inositol + Stachyose  (cytosol)
   Genes: At5g40390

19. alpha-galactosidase, putative / melibiase, putative / alpha-D-galactoside galactohydrolase, putative, EC 3.2.1.22
   Stachyose + H2O_c -> Raffinose + D-Galactose  (cytosol)
   Genes: CHLREDRAFT_116873

20. beta-fructosidase (BFRUCT4) / beta-fructofuranosidase / invertase, vacuolar, EC 3.2.1.26
   Stachyose + H2O_c -> D-Gal alpha 1->6D-Gal alpha 1->6D-Glucose + D-Fructose  (cytosol)
   Genes: CHLREDRAFT_10538 or CHLREDRAFT_114834 or CHLREDRAFT_94247

21. alpha-galactosidase, putative / melibiase, putative / alpha-D-galactoside galactohydrolase, putative, EC 3.2.1.22
   D-Gal alpha 1->6D-Gal alpha 1->6D-Glucose + H2O_c -> D-Galactose + Melibiose  (cytosol)
   Genes: CHLREDRAFT_116873

22. glycosyl hydrolase family 35 protein, EC 3.2.1.23
   Galactan + H2O_c -> D-Galactose + Galactan  (cytosol)
   Genes: CHLREDRAFT_118013

23. glycosyl hydrolase family 35 protein, EC 3.2.1.23
   Lactose + H2O_c -> alpha-D-Glucose_c + D-Galactose  (cytosol)
   Genes: CHLREDRAFT_118013

24. hexokinase, putative, EC 2.7.1.1
   ATP_c + alpha-D-Glucose_c -> ADP_c + alpha-D-Glucose 6-phosphate_c  (cytosol)
   Genes: CHLREDRAFT_21582

25. selenoprotein U  [SP:A8J981_CHLRE]
   D-Galactonate <-> 2-Dehydro-3-deoxy-D-galactonate + H2O_c  (cytosol)
   Genes: CHLREDRAFT_196143

26. glycosyl hydrolase family 35 protein, EC 3.2.1.23
   3-Ketolactose + H2O_c <-> 3-Keto-beta-D-galactose + beta-D-Glucose  (cytosol)
   Genes: At1g72990 or At3g52840 or At5g20710

Genes: CHLREDRAFT_157049, CHLREDRAFT_139260, CHLREDRAFT_205940, At5g18200, CHLREDRAFT_196947, CHLREDRAFT_81483, CHLREDRAFT_122621, CHLREDRAFT_111483, CHLREDRAFT_116873, CHLREDRAFT_118013, At1g72990, At3g52840, At5g20710, CHLREDRAFT_21582, CHLREDRAFT_10538, CHLREDRAFT_114834, CHLREDRAFT_94247, At4g01970, CHLREDRAFT_196143, At5g40390

Subsystem: Galactose metabolism